AGORA2 Escherichia coli 07798: Fatty acid synthesis
Organism: Escherichia coli 07798
132 reactions and 14 genes.

1. 2-methylpropionyl-ACPmalonyl-[acyl-carrier-protein] C-acyltransferase (decarboxylating) (3OAS2M3), EC 2.3.1.41
   2-methylpropionyl-ACP,isobutyryl-ACP + H+ + Malonyl-[acyl-carrier protein] → 4-methyl-3-oxo-pentanoyl-ACP + acyl carrier protein + CO2  (cytosol)
   Genes: BE42_RS16425 and BE42_RS16445

2. 4-methyl-3-oxo-pentanoyl-ACPNADP+ oxidoreductase (3OAR4M5), EC 1.1.1.100
   4-methyl-3-oxo-pentanoyl-ACP + H+ + NADPH ⇌ 4-methyl-3-hydroxy-pentanoyl-ACP + NADP+  (cytosol)
   Genes: BE42_RS16435 or BE42_RS00785

3. 3-methylbutanoyl-ACPmalonyl-[acyl-carrier-protein] C-acyltransferase (decarboxylating) (3OAS3M4), EC 2.3.1.41
   3-methylbutanoyl-ACP,isovaleryl-ACP + H+ + Malonyl-[acyl-carrier protein] → 5-methyl-3-oxo-hexanoyl-ACP + acyl carrier protein + CO2  (cytosol)
   Genes: BE42_RS16445 and BE42_RS16425

4. 5-methyl-3-oxo-hexanoyl-ACPNADP+ oxidoreductase (3OAR5M6), EC 1.1.1.100
   5-methyl-3-oxo-hexanoyl-ACP + H+ + NADPH ⇌ 5-methyl-3-hydroxy-hexanoyl-ACP + NADP+  (cytosol)
   Genes: BE42_RS00785 or BE42_RS16435

5. 5-methyl-3-hydroxy-hexanoyl-ACP hydro-lyase (3HAD5M6), EC 4.2.1.59
   5-methyl-3-hydroxy-hexanoyl-ACP → 5-methyl-trans-hex-2-enoyl-ACP + H2O  (cytosol)

6. 5-methyl-trans-hex-2-enoyl-ACPNAD+ oxidoreductase (A-specific) (EAR5M6x), EC 1.3.1.9
   5-methyl-trans-hex-2-enoyl-ACP + H+ + NADH → 5-methyl-hexanoyl-ACP + NAD+  (cytosol)
   Genes: BE42_RS14320

7. 5-methyl-hexanoyl-ACPmalonyl-[acyl-carrier-protein] C-acyltransferase (decarboxylating) (3OAS5M6), EC 2.3.1.41
   5-methyl-hexanoyl-ACP + H+ + Malonyl-[acyl-carrier protein] → 7-methyl-3-oxo-octanoyl-ACP + acyl carrier protein + CO2  (cytosol)
   Genes: BE42_RS16425 and BE42_RS16445

8. 7-methyl-3-oxo-octanoyl-ACPNADP+ oxidoreductase (3OAR7M8), EC 1.1.1.100
   7-methyl-3-oxo-octanoyl-ACP + H+ + NADPH ⇌ 7-methyl-3-hydroxy-octanoyl-ACP + NADP+  (cytosol)
   Genes: BE42_RS00785 or BE42_RS16435

9. 7-methyl-3-hydroxy-octanoyl-ACP hydro-lyase (3HAD7M8), EC 4.2.1.59
   7-methyl-3-hydroxy-octanoyl-ACP → 7-methyl-trans-oct-2-enoyl-ACP + H2O  (cytosol)

10. 7-methyl-trans-oct-2-enoyl-ACPNAD+ oxidoreductase (A-specific) (EAR7M8x), EC 1.3.1.9
   7-methyl-trans-oct-2-enoyl-ACP + H+ + NADH → 7-methyl-octanoyl-ACP + NAD+  (cytosol)
   Genes: BE42_RS14320

11. 7-methyl-octanoyl-ACPmalonyl-[acyl-carrier-protein] C-acyltransferase (decarboxylating) (3OAS7M8), EC 2.3.1.41
   7-methyl-octanoyl-ACP + H+ + Malonyl-[acyl-carrier protein] → 9-methyl-3-oxo-decanoyl-ACP + acyl carrier protein + CO2  (cytosol)
   Genes: BE42_RS16425 and BE42_RS16445

12. 9-methyl-3-oxo-decanoyl-ACPNADP+ oxidoreductase (3OAR9M10), EC 1.1.1.100
   9-methyl-3-oxo-decanoyl-ACP + H+ + NADPH ⇌ 9-methyl-3-hydroxy-decanoyl-ACP + NADP+  (cytosol)
   Genes: BE42_RS16435 or BE42_RS00785

13. 9-methyl-3-hydroxy-decanoyl-ACP hydro-lyase (3HAD9M10), EC 4.2.1.59
   9-methyl-3-hydroxy-decanoyl-ACP → 9-methyl-trans-dec-2-enoyl-ACP + H2O  (cytosol)

14. 9-methyl-trans-dec-2-enoyl-ACPNAD+ oxidoreductase (A-specific) (EAR9M10x), EC 1.3.1.9
   9-methyl-trans-dec-2-enoyl-ACP + H+ + NADH → 9-methyl-decanoyl-ACP + NAD+  (cytosol)
   Genes: BE42_RS14320

15. 9-methyl-decanoyl-ACPmalonyl-[acyl-carrier-protein] C-acyltransferase (decarboxylating) (3OAS9M10), EC 2.3.1.41
   9-methyl-decanoyl-ACP + H+ + Malonyl-[acyl-carrier protein] → 11-methyl-3-oxo-dodecanoyl-ACP + acyl carrier protein + CO2  (cytosol)
   Genes: BE42_RS16425 and BE42_RS16445

16. 11-methyl-3-oxo-dodecanoyl-ACPNADP+ oxidoreductase (3OAR11M12), EC 1.1.1.100
   11-methyl-3-oxo-dodecanoyl-ACP + H+ + NADPH ⇌ 11-methyl-3-hydroxy-dodecanoyl-ACP + NADP+  (cytosol)
   Genes: BE42_RS16435 or BE42_RS00785

17. 11-methyl-3-hydroxy-dodecanoyl-ACP hydro-lyase (3HAD11M12), EC 4.2.1.59
   11-methyl-3-hydroxy-dodecanoyl-ACP → 11-methyl-trans-dodec-2-enoyl-ACP + H2O  (cytosol)

18. 11-methyl-trans-dodec-2-enoyl-ACPNAD+ oxidoreductase (A-specific) (EAR11M12x), EC 1.3.1.9
   11-methyl-trans-dodec-2-enoyl-ACP + H+ + NADH → 11-methyl-dodecanoyl-ACP + NAD+  (cytosol)
   Genes: BE42_RS14320

19. 11-methyl-dodecanoyl-ACPmalonyl-[acyl-carrier-protein] C-acyltransferase (decarboxylating) (3OAS11M12), EC 2.3.1.41
   11-methyl-dodecanoyl-ACP + H+ + Malonyl-[acyl-carrier protein] → 13-methyl-3-oxo-tetra-decanoyl-ACP + acyl carrier protein + CO2  (cytosol)
   Genes: BE42_RS16425 and BE42_RS16445

20. 13-methyl-3-oxo-tetra-decanoyl-ACPNADP+ oxidoreductase (3OAR13M14), EC 1.1.1.100
   13-methyl-3-oxo-tetra-decanoyl-ACP + H+ + NADPH ⇌ 13-methyl-3-hydroxy-tetra-decanoyl-ACP + NADP+  (cytosol)
   Genes: BE42_RS16435 or BE42_RS00785

21. 13-methyl-3-hydroxy-tetra-decanoyl-ACP hydro-lyase (3HAD13M14), EC 4.2.1.59
   13-methyl-3-hydroxy-tetra-decanoyl-ACP → 13-methyl-trans-tetra-dec-2-enoyl-ACP + H2O  (cytosol)

22. 13-methyl-trans-tetra-dec-2-enoyl-ACPNAD+ oxidoreductase (A-specific) (EAR13M14x), EC 1.3.1.9
   13-methyl-trans-tetra-dec-2-enoyl-ACP + H+ + NADH → 13-methyl-tetra-decanoyl-ACP + NAD+  (cytosol)
   Genes: BE42_RS14320

23. 13-methyl-tetra-decanoyl-ACPmalonyl-[acyl-carrier-protein] C-acyltransferase (decarboxylating) (3OAS13M14), EC 2.3.1.41
   13-methyl-tetra-decanoyl-ACP + H+ + Malonyl-[acyl-carrier protein] → 15-methyl-3-oxo-hexa-decanoyl-ACP + acyl carrier protein + CO2  (cytosol)
   Genes: BE42_RS16425 and BE42_RS16445

24. 15-methyl-3-oxo-hexa-decanoyl-ACPNADP+ oxidoreductase (3OAR15M16), EC 1.1.1.100
   15-methyl-3-oxo-hexa-decanoyl-ACP + H+ + NADPH ⇌ 15-methyl-3-hydroxy-hexa-decanoyl-ACP + NADP+  (cytosol)
   Genes: BE42_RS16435 or BE42_RS00785

25. 15-methyl-3-hydroxy-hexa-decanoyl-ACP hydro-lyase (3HAD15M16), EC 4.2.1.59
   15-methyl-3-hydroxy-hexa-decanoyl-ACP → 15-methyl-trans-hexa-dec-2-enoyl-ACP + H2O  (cytosol)

26. 15-methyl-trans-hexa-dec-2-enoyl-ACPNAD+ oxidoreductase (A-specific) (EAR15M16x), EC 1.3.1.9
   15-methyl-trans-hexa-dec-2-enoyl-ACP + H+ + NADH → 15-methyl-hexa-decanoyl-ACP + NAD+  (cytosol)
   Genes: BE42_RS14320

27. 4-methyl-3-oxo-hexanoyl-ACPmalonyl-[acyl-carrier-protein] C-acyltransferase (decarboxylating) (3OAS4M3O6), EC 2.3.1.41
   2-methylbutanoyl-ACP,2-methylbutyryl-ACP + H+ + Malonyl-[acyl-carrier protein] → 4-methyl-3-oxo-hexanoyl-ACP + acyl carrier protein + CO2  (cytosol)
   Genes: BE42_RS16425 and BE42_RS16445

28. 4-methyl-3-oxo-hexanoyl-ACPNADP+ oxidoreductase (3OAR4M6), EC 1.1.1.100
   4-methyl-3-oxo-hexanoyl-ACP + H+ + NADPH ⇌ 4-methyl-3-hydroxy-hexanoyl-ACP + NADP+  (cytosol)
   Genes: BE42_RS16435 or BE42_RS00785

29. 4-methyl-3-hydroxy-hexanoyl-ACP hydro-lyase (3HAD4M6), EC 4.2.1.59
   4-methyl-3-hydroxy-hexanoyl-ACP → 4-methyl-trans-hex-2-enoyl-ACP + H2O  (cytosol)

30. 4-methyl-trans-hex-2-enoyl-ACPNAD+ oxidoreductase (A-specific) (EAR4M6x), EC 1.3.1.9
   4-methyl-trans-hex-2-enoyl-ACP + H+ + NADH → 4-methyl-hexanoyl-ACP + NAD+  (cytosol)
   Genes: BE42_RS14320

31. 4-methyl-hexanoyl-ACPmalonyl-[acyl-carrier-protein] C-acyltransferase (decarboxylating) (3OAS4M6), EC 2.3.1.41
   4-methyl-hexanoyl-ACP + H+ + Malonyl-[acyl-carrier protein] → 6-methyl-3-oxo-octanoyl-ACP + acyl carrier protein + CO2  (cytosol)
   Genes: BE42_RS16425 and BE42_RS16445

32. 6-methyl-3-oxo-octanoyl-ACPNADP+ oxidoreductase (3OAR6M8), EC 1.1.1.100
   6-methyl-3-oxo-octanoyl-ACP + H+ + NADPH ⇌ 6-methyl-3-hydroxy-octanoyl-ACP + NADP+  (cytosol)
   Genes: BE42_RS16435 or BE42_RS00785

33. 6-methyl-3-hydroxy-octanoyl-ACP hydro-lyase (3HAD6M8), EC 4.2.1.59
   6-methyl-3-hydroxy-octanoyl-ACP → 6-methyl-trans-oct-2-enoyl-ACP + H2O  (cytosol)

34. 6-methyl-trans-oct-2-enoyl-ACPNAD+ oxidoreductase (A-specific) (EAR6M8x), EC 1.3.1.9
   6-methyl-trans-oct-2-enoyl-ACP + H+ + NADH → 6-methyl-octanoyl-ACP + NAD+  (cytosol)
   Genes: BE42_RS14320

35. 6-methyl-octanoyl-ACPmalonyl-[acyl-carrier-protein] C-acyltransferase (decarboxylating) (3OAS6M8), EC 2.3.1.41
   6-methyl-octanoyl-ACP + H+ + Malonyl-[acyl-carrier protein] → 8-methyl-3-oxo-decanoyl-ACP + acyl carrier protein + CO2  (cytosol)
   Genes: BE42_RS16425 and BE42_RS16445

36. 8-methyl-3-oxo-decanoyl-ACPNADP+ oxidoreductase (3OAR8M10), EC 1.1.1.100
   8-methyl-3-oxo-decanoyl-ACP + H+ + NADPH ⇌ 8-methyl-3-hydroxy-decanoyl-ACP + NADP+  (cytosol)
   Genes: BE42_RS00785 or BE42_RS16435

37. 8-methyl-3-hydroxy-decanoyl-ACP hydro-lyase (3HAD8M10), EC 4.2.1.59
   8-methyl-3-hydroxy-decanoyl-ACP → 8-methyl-trans-dec-2-enoyl-ACP + H2O  (cytosol)

38. 8-methyl-trans-dec-2-enoyl-ACPNAD+ oxidoreductase (A-specific) (EAR8M10x), EC 1.3.1.9
   8-methyl-trans-dec-2-enoyl-ACP + H+ + NADH → 8-methyl-decanoyl-ACP + NAD+  (cytosol)
   Genes: BE42_RS14320

39. 8-methyl-decanoyl-ACPmalonyl-[acyl-carrier-protein] C-acyltransferase (decarboxylating) (3OAS8M10), EC 2.3.1.41
   8-methyl-decanoyl-ACP + H+ + Malonyl-[acyl-carrier protein] → 10-methyl-3-oxo-dodecanoyl-ACP + acyl carrier protein + CO2  (cytosol)
   Genes: BE42_RS16425 and BE42_RS16445

40. 10-methyl-3-oxo-dodecanoyl-ACPNADP+ oxidoreductase (3OAR10M12), EC 1.1.1.100
   10-methyl-3-oxo-dodecanoyl-ACP + H+ + NADPH ⇌ 10-methyl-3-hydroxy-dodecanoyl-ACP + NADP+  (cytosol)
   Genes: BE42_RS00785 or BE42_RS16435

41. 10-methyl-3-hydroxy-dodecanoyl-ACP hydro-lyase (3HAD10M12), EC 4.2.1.59
   10-methyl-3-hydroxy-dodecanoyl-ACP → 10-methyl-trans-dodec-2-enoyl-ACP + H2O  (cytosol)

42. 10-methyl-trans-dodec-2-enoyl-ACPNAD+ oxidoreductase (A-specific) (EAR10M12x), EC 1.3.1.9
   10-methyl-trans-dodec-2-enoyl-ACP + H+ + NADH → 10-methyl-dodecanoyl-ACP + NAD+  (cytosol)
   Genes: BE42_RS14320

43. 10-methyl-dodecanoyl-ACPmalonyl-[acyl-carrier-protein] C-acyltransferase (decarboxylating) (3OAS10M12), EC 2.3.1.41
   10-methyl-dodecanoyl-ACP + H+ + Malonyl-[acyl-carrier protein] → 12-methyl-3-oxo-tetra-decanoyl-ACP + acyl carrier protein + CO2  (cytosol)
   Genes: BE42_RS16425 and BE42_RS16445

44. 12-methyl-3-oxo-tetra-decanoyl-ACPNADP+ oxidoreductase (3OAR12M14), EC 1.1.1.100
   12-methyl-3-oxo-tetra-decanoyl-ACP + H+ + NADPH ⇌ 12-methyl-3-hydroxy-tetra-decanoyl-ACP + NADP+  (cytosol)
   Genes: BE42_RS16435 or BE42_RS00785

45. 12-methyl-3-hydroxy-tetra-decanoyl-ACP hydro-lyase (3HAD12M14), EC 4.2.1.59
   12-methyl-3-hydroxy-tetra-decanoyl-ACP → 12-methyl-trans-tetra-dec-2-enoyl-ACP + H2O  (cytosol)

46. 12-methyl-trans-tetra-dec-2-enoyl-ACPNAD+ oxidoreductase (A-specific) (EAR12M14x), EC 1.3.1.9
   12-methyl-trans-tetra-dec-2-enoyl-ACP + H+ + NADH → 12-methyl-tetra-decanoyl-ACP + NAD+  (cytosol)
   Genes: BE42_RS14320

47. 12-methyl-tetra-decanoyl-ACPmalonyl-[acyl-carrier-protein] C-acyltransferase (decarboxylating) (3OAS12M14), EC 2.3.1.41
   12-methyl-tetra-decanoyl-ACP + H+ + Malonyl-[acyl-carrier protein] → 14-methyl-3-oxo-hexa-decanoyl-ACP + acyl carrier protein + CO2  (cytosol)
   Genes: BE42_RS16445 and BE42_RS16425

48. 14-methyl-3-oxo-hexa-decanoyl-ACPNADP+ oxidoreductase (3OAR14M16), EC 1.1.1.100
   14-methyl-3-oxo-hexa-decanoyl-ACP + H+ + NADPH ⇌ 14-methyl-3-hydroxy-hexa-decanoyl-ACP + NADP+  (cytosol)
   Genes: BE42_RS16435 or BE42_RS00785

49. 14-methyl-3-hydroxy-hexa-decanoyl-ACP hydro-lyase (3HAD14M16), EC 4.2.1.59
   14-methyl-3-hydroxy-hexa-decanoyl-ACP → 14-methyl-trans-hexa-dec-2-enoyl-ACP + H2O  (cytosol)

50. 14-methyl-trans-hexa-dec-2-enoyl-ACPNAD+ oxidoreductase (A-specific) (EAR14M16x), EC 1.3.1.9
   14-methyl-trans-hexa-dec-2-enoyl-ACP + H+ + NADH → 14-methyl-hexa-decanoyl-ACP + NAD+  (cytosol)
   Genes: BE42_RS14320

51. 10-methyl-trans-undec-2-enoyl-ACPNAD+ oxidoreductase (A-specific) (EAR10M11x), EC 1.3.1.9
   10-methyl-trans-undec-2-enoyl-ACP + H+ + NADH → 10-methyl-undecanoyl-ACP + NAD+  (cytosol)
   Genes: BE42_RS14320

52. 10-methyl-undecanoyl-ACPmalonyl-[acyl-carrier-protein] C-acyltransferase (decarboxylating) (3OAS10M11), EC 2.3.1.41
   10-methyl-undecanoyl-ACP + H+ + Malonyl-[acyl-carrier protein] → 12-methyl-3-oxo-tridecanoyl-ACP + acyl carrier protein + CO2  (cytosol)
   Genes: BE42_RS16445 and BE42_RS16425

53. 12-methyl-3-oxo-tridecanoyl-ACPNADP+ oxidoreductase (3OAR12M13), EC 1.1.1.100
   12-methyl-3-oxo-tridecanoyl-ACP + H+ + NADPH ⇌ 12-methyl-3-hydroxy-tridecanoyl-ACP + NADP+  (cytosol)
   Genes: BE42_RS16435 or BE42_RS00785

54. 12-methyl-trans-tridec-2-enoyl-ACPNAD+ oxidoreductase (A-specific) (EAR12M13x), EC 1.3.1.9
   12-methyl-trans-tridec-2-enoyl-ACP + H+ + NADH → 12-methyl-tridecanoyl-ACP + NAD+  (cytosol)
   Genes: BE42_RS14320

55. 12-methyl-tridecanoyl-ACPmalonyl-[acyl-carrier-protein] C-acyltransferase (decarboxylating) (3OAS12M13), EC 2.3.1.41
   12-methyl-tridecanoyl-ACP + H+ + Malonyl-[acyl-carrier protein] → 14-methyl-3-oxo-pentadecanoyl-ACP + acyl carrier protein + CO2  (cytosol)
   Genes: BE42_RS16445 and BE42_RS16425

56. 14-methyl-3-oxo-pentadecanoyl-ACPNADP+ oxidoreductase (3OAR14M15), EC 1.1.1.100
   14-methyl-3-oxo-pentadecanoyl-ACP + H+ + NADPH ⇌ 14-methyl-3-hydroxy-pentadecanoyl-ACP + NADP+  (cytosol)
   Genes: BE42_RS00785 or BE42_RS16435

57. 14-methyl-trans-pentadec-2-enoyl-ACPNAD+ oxidoreductase (A-specific) (EAR14M15x), EC 1.3.1.9
   14-methyl-trans-pentadec-2-enoyl-ACP + H+ + NADH → 14-methyl-pentadecanoyl-ACP + NAD+  (cytosol)
   Genes: BE42_RS14320

58. 4-methyl-trans-pent-2-enoyl-ACPNAD+ oxidoreductase (A-specific) (EAR4M5x), EC 1.3.1.9
   4-methyl-trans-pent-2-enoyl-ACP + H+ + NADH → 4-methyl-pentanoyl-ACP + NAD+  (cytosol)
   Genes: BE42_RS14320

59. 4-methyl-pentanoyl-ACPmalonyl-[acyl-carrier-protein] C-acyltransferase (decarboxylating) (3OAS4M5), EC 2.3.1.41
   4-methyl-pentanoyl-ACP + H+ + Malonyl-[acyl-carrier protein] → 6-methyl-3-oxo-heptanoyl-ACP + acyl carrier protein + CO2  (cytosol)
   Genes: BE42_RS16445 and BE42_RS16425

60. 6-methyl-3-oxo-heptanoyl-ACPNADP+ oxidoreductase (3OAR6M7), EC 1.1.1.100
   6-methyl-3-oxo-heptanoyl-ACP + H+ + NADPH ⇌ 6-methyl-3-hydroxy-heptanoyl-ACP + NADP+  (cytosol)
   Genes: BE42_RS00785 or BE42_RS16435

61. 6-methyl-trans-hept-2-enoyl-ACPNAD+ oxidoreductase (A-specific) (EAR6M7x), EC 1.3.1.9
   6-methyl-trans-hept-2-enoyl-ACP + H+ + NADH → 6-methyl-heptanoyl-ACP + NAD+  (cytosol)
   Genes: BE42_RS14320

62. 6-methyl-heptanoyl-ACPmalonyl-[acyl-carrier-protein] C-acyltransferase (decarboxylating) (3OAS6M7), EC 2.3.1.41
   6-methyl-heptanoyl-ACP + H+ + Malonyl-[acyl-carrier protein] → 8-methyl-3-oxo-nonanoyl-ACP + acyl carrier protein + CO2  (cytosol)
   Genes: BE42_RS16445 and BE42_RS16425

63. 8-methyl-3-oxo-nonanoyl-ACPNADP+ oxidoreductase (3OAR8M9), EC 1.1.1.100
   8-methyl-3-oxo-nonanoyl-ACP + H+ + NADPH ⇌ 8-methyl-3-hydroxy-nonanoyl-ACP + NADP+  (cytosol)
   Genes: BE42_RS00785 or BE42_RS16435

64. 8-methyl-trans-non-2-enoyl-ACPNAD+ oxidoreductase (A-specific) (EAR8M9x), EC 1.3.1.9
   8-methyl-trans-non-2-enoyl-ACP + H+ + NADH → 8-methyl-nonanoyl-ACP + NAD+  (cytosol)
   Genes: BE42_RS14320

65. 8-methyl-nonanoyl-ACPmalonyl-[acyl-carrier-protein] C-acyltransferase (decarboxylating) (3OAS8M9), EC 2.3.1.41
   8-methyl-nonanoyl-ACP + H+ + Malonyl-[acyl-carrier protein] → 10-methyl-3-oxo-undecanoyl-ACP + acyl carrier protein + CO2  (cytosol)
   Genes: BE42_RS16445 and BE42_RS16425

66. 10-methyl-3-oxo-undecanoyl-ACPNADP+ oxidoreductase (3OAR10M11), EC 1.1.1.100
   10-methyl-3-oxo-undecanoyl-ACP + H+ + NADPH ⇌ 10-methyl-3-hydroxy-undecanoyl-ACP + NADP+  (cytosol)
   Genes: BE42_RS16435 or BE42_RS00785

67. 3-hydroxyacyl-CoA dehydratase (3-hydroxyisobutyryl-CoA) (ECOAH12), EC 4.2.1.17
   2-Methylprop-2-enoyl-CoA + H2O → (S)-3-Hydroxyisobutyryl-CoA  (cytosol)
   Genes: BE42_RS02670 or BE42_RS09665

68. 3-hydroxyacyl-CoA ((R)-3-hydroxybutanoyl-CoA) (ECOAH1R), EC 4.2.1.55
   (R)-3-hydroxybutanoyl-CoA(4-) ⇌ crotonoyl-CoA(4-) + H2O  (cytosol)
   Genes: BE42_RS00795

69. 3-hydroxyacyl-CoA dehydratase (3-hydroxybutanoyl-CoA) (ECOAH1), EC 4.2.1.17
   (S)-3-hydroxybutanoyl-CoA(4-) ⇌ crotonoyl-CoA(4-) + H2O  (cytosol)
   Genes: BE42_RS09665 or BE42_RS02670

70. 2-Methylprop-2-enoyl-CoA (2-Methylbut-2-enoyl-CoA) (ECOAH9), EC 4.2.1.17
   2-methylcrotonoyl-CoA(4-) + H2O ⇌ (2S,3S)-3-hydroxy-2-methylbutanoyl-CoA(4-)  (cytosol)
   Genes: BE42_RS02670 or BE42_RS09665

71. 3-hydroxyacyl-CoA dehydrogenase (2-Methylacetoacetyl-CoA) (HACD9), EC 1.1.1.35
   (2S,3S)-3-hydroxy-2-methylbutanoyl-CoA(4-) + NAD+ ⇌ 2-methylacetoacetyl-CoA(4-) + H+ + NADH  (cytosol)
   Genes: (unknown gene and (BE42_RS02670 or BE42_RS09665)) or (BE42_RS09665 or BE42_RS02670)

72. Fatty-Acid- Coenzyme A Ligase (Tetradecanoate) (FACOAL140i), EC 6.2.1.3
   ATP + CoA + tetradecanoate (n-C14:0) → AMP + Diphosphate + Tetradecanoyl-CoA (n-C14:0CoA)  (cytosol)
   Genes: BE42_RS12345 or WP_000954330.1

73. C160 Fatty Acid Activation (FACOAL160i), EC 6.2.1.3
   ATP + CoA + Hexadecanoate (n-C16:0) → AMP + Palmitoyl-CoA (n-C16:0CoA) + Diphosphate  (cytosol)
   Genes: WP_000954330.1 or BE42_RS12345

74. Fatty-Acid- Coenzyme A Ligase (Hexadecenoate) (FACOAL161)
   ATP + CoA + Hexadecenoate (n-C16:1) ⇌ AMP + Hexadecenoyl-CoA (n-C16:1CoA) + Diphosphate  (cytosol)
   Genes: BE42_RS12345 or WP_000954330.1

75. C180 Fatty Acid Activation (FACOAL180i), EC 6.2.1.3
   ATP + CoA + octadecanoate (n-C18:0) → AMP + Diphosphate + Stearoyl-CoA (n-C18:0CoA)  (cytosol)
   Genes: WP_000954330.1 or BE42_RS12345

76. C181 Fatty Acid Activation (FACOAL181i), EC 6.2.1.3
   ATP + CoA + octadecenoate (n-C18:1) → AMP + Octadecenoyl-CoA (n-C18:1CoA) + Diphosphate  (cytosol)
   Genes: WP_000954330.1 or BE42_RS12345

77. fatty-acid--CoA ligase (ANTEISO15) (FACOALAI15), EC 6.2.1.3
   ATP + CoA + Fatty acid (Anteiso-C15:0) ⇌ fa4coa,Anteiso-C15:0 CoA Anteisopentadecanoyl-CoA + AMP + Diphosphate  (cytosol)
   Genes: WP_000954330.1 or BE42_RS12345

78. fatty-acid--CoA ligase (ANTEISO17) (FACOALAI17), EC 6.2.1.3
   ATP + CoA + Fatty acid (Anteiso-C17:0) ⇌ fa12coa,Anteiso-C17:0 CoA Anteisoheptadecanoyl-CoA + AMP + Diphosphate  (cytosol)
   Genes: BE42_RS12345 or WP_000954330.1

79. fatty-acid--CoA ligase (ISO14) (FACOALI14), EC 6.2.1.3
   ATP + CoA + Fatty acid (Iso-C14:0) ⇌ AMP + fa1coa,Iso-C14:0 CoA Isotetradecanoyl-CoA + Diphosphate  (cytosol)
   Genes: BE42_RS12345 or WP_000954330.1

80. fatty-acid--CoA ligase (ISO15) (FACOALI15), EC 6.2.1.3
   ATP + CoA + Fatty acid (Iso-C15:0) ⇌ AMP + fa3coa,Iso-C15:0 CoA Isopentadecanoyl-CoA + Diphosphate  (cytosol)
   Genes: WP_000954330.1 or BE42_RS12345

81. fatty-acid--CoA ligase (ISO16) (FACOALI16), EC 6.2.1.3
   ATP + CoA + Fatty acid (iso-C16:0) ⇌ AMP + fa6coa,Iso-C16:0 CoA Isohexadecanoyl-CoA + Diphosphate  (cytosol)
   Genes: BE42_RS12345 or WP_000954330.1

82. fatty-acid--CoA ligase (ISO17) (FACOALI17), EC 6.2.1.3
   ATP + CoA + Fatty acid (Iso-C17:0) ⇌ AMP + fa11coa, Iso-C17:0 CoA Isoheptadecanoyl-CoA + Diphosphate  (cytosol)
   Genes: BE42_RS12345 or WP_000954330.1

83. 3-hydroxyacyl-CoA dehydrogenase (acetoacetyl-CoA) (HACD1), EC 1.1.1.35
   Acetoacetyl-CoA + H+ + NADH ⇌ (S)-3-hydroxybutanoyl-CoA(4-) + NAD+  (cytosol)
   Genes: ((BE42_RS02670 or BE42_RS09665) and unknown gene) or (BE42_RS02670 or BE42_RS09665)

84. 3-hydroxyacyl-CoA dehydrogenase (3-oxohexanoyl-CoA) (HACD2), EC 1.1.1.35
   3-Oxohexanoyl-CoA + H+ + NADH ⇌ (S)-3-Hydroxyhexanoyl-CoA + NAD+  (cytosol)
   Genes: ((BE42_RS02670 or BE42_RS09665) and unknown gene) or (BE42_RS02670 or BE42_RS09665)

85. 3-hydroxyacyl-CoA dehydrogenase (3-oxooctanoyl-CoA) (HACD3), EC 1.1.1.35
   3-Oxooctanoyl-CoA + H+ + NADH ⇌ (S)-3-Hydroxyoctanoyl-CoA + NAD+  (cytosol)
   Genes: ((BE42_RS09665 or BE42_RS02670) and unknown gene) or (BE42_RS02670 or BE42_RS09665)

86. 3-hydroxyacyl-CoA dehydratase (3-hydroxyoctanoyl-CoA) (ECOAH3), EC 4.2.1.17
   (S)-3-Hydroxyoctanoyl-CoA ⇌ H2O + trans-Oct-2-enoyl-CoA  (cytosol)
   Genes: BE42_RS09665 or BE42_RS02670

87. 3-hydroxyacyl-CoA dehydrogenase (3-oxodecanoyl-CoA) (HACD4), EC 1.1.1.35
   3-Oxodecanoyl-CoA + H+ + NADH ⇌ (S)-3-Hydroxydecanoyl-CoA + NAD+  (cytosol)
   Genes: (unknown gene and (BE42_RS09665 or BE42_RS02670)) or (BE42_RS02670 or BE42_RS09665)

88. 3-hydroxyacyl-CoA dehydratase (3-hydroxydecanoyl-CoA) (ECOAH4), EC 4.2.1.17
   (S)-3-Hydroxydecanoyl-CoA ⇌ trans-Dec-2-enoyl-CoA + H2O  (cytosol)
   Genes: BE42_RS09665 or BE42_RS02670

89. 3-hydroxyacyl-CoA dehydrogenase (3-oxododecanoyl-CoA) (HACD5), EC 1.1.1.35
   3-Oxododecanoyl-CoA + H+ + NADH ⇌ (S)-3-Hydroxydodecanoyl-CoA + NAD+  (cytosol)
   Genes: (unknown gene and (BE42_RS09665 or BE42_RS02670)) or (BE42_RS09665 or BE42_RS02670)

90. 3-hydroxyacyl-CoA dehydratase (3-hydroxydodecanoyl-CoA) (ECOAH5), EC 4.2.1.17
   (S)-3-Hydroxydodecanoyl-CoA ⇌ trans-Dodec-2-enoyl-CoA + H2O  (cytosol)
   Genes: BE42_RS02670 or BE42_RS09665

91. 3-hydroxyacyl-CoA dehydrogenase (3-oxotetradecanoyl-CoA) (HACD6), EC 1.1.1.35
   3-Oxotetradecanoyl-CoA + H+ + NADH ⇌ (S)-3-Hydroxytetradecanoyl-CoA + NAD+  (cytosol)
   Genes: (unknown gene and (BE42_RS02670 or BE42_RS09665)) or (BE42_RS09665 or BE42_RS02670)

92. 3-hydroxyacyl-CoA dehydratase (3-hydroxytetradecanoyl-CoA) (ECOAH6), EC 4.2.1.17
   (S)-3-Hydroxytetradecanoyl-CoA ⇌ H2O + trans-Tetradec-2-enoyl-CoA  (cytosol)
   Genes: BE42_RS09665 or BE42_RS02670

93. 3-hydroxyacyl-CoA dehydrogenase (3-oxohexadecanoyl-CoA) (HACD7), EC 1.1.1.35
   3-oxopalmitoyl-CoA(4-) + H+ + NADH ⇌ (S)-3-Hydroxyhexadecanoyl-CoA + NAD+  (cytosol)
   Genes: (unknown gene and (BE42_RS02670 or BE42_RS09665)) or (BE42_RS02670 or BE42_RS09665)

94. 3-hydroxyacyl-CoA dehydratase (3-hydroxyhexadecanoyl-CoA) (ECOAH7), EC 4.2.1.17
   (S)-3-Hydroxyhexadecanoyl-CoA ⇌ H2O + trans-Hexadec-2-enoyl-CoA  (cytosol)
   Genes: BE42_RS02670 or BE42_RS09665

95. 3-hydroxyadipyl-CoA dehydrogenase (NADH) (HADPCOADH3), EC 1.1.1.35
   (3S)-3-Hydroxyadipyl-CoA + NAD+ → H+ + NADH + 3-Oxoadipyl-CoA  (cytosol)
   Genes: ((BE42_RS02670 or BE42_RS09665) and unknown gene) or (BE42_RS02670 or BE42_RS09665)

96. beta-ketoacyl-ACP synthase (KAS14), EC 2.3.1.41
   Acetyl-ACP + H+ + Malonyl-[acyl-carrier protein] → acyl carrier protein + Acetoacetyl-ACP + CO2  (cytosol)
   Genes: (BE42_RS16445 and BE42_RS16425) or BE42_RS09790

97. 3-oxoacyl-[acyl-carrier-protein] reductase (n-C4:0) (3OAR40), EC 1.1.1.100
   Acetoacetyl-ACP + H+ + NADPH ⇌ (3R)-3-Hydroxyacyl-[acyl-carrier protein] + NADP+  (cytosol)
   Genes: BE42_RS16435 or BE42_RS00785

98. 3-hydroxyacyl-[acyl-carrier-protein] dehydratase (n-C4:0) (3HAD40), EC 4.2.1.59
   (3R)-3-Hydroxyacyl-[acyl-carrier protein] → But-2-enoyl-[acyl-carrier protein] + H2O  (cytosol)

99. enoyl-[acyl-carrier-protein] reductase (NADH) (n-C4:0) (EAR40x), EC 1.3.1.9
   But-2-enoyl-[acyl-carrier protein] + H+ + NADH → Butyryl-ACP (n-C4:0ACP) + NAD+  (cytosol)
   Genes: BE42_RS14320

100. 3-oxoacyl-[acyl-carrier-protein] synthase (n-C6:0) (3OAS60), EC 2.3.1.41
   Butyryl-ACP (n-C4:0ACP) + H+ + Malonyl-[acyl-carrier protein] → 3-Oxohexanoyl-[acyl-carrier protein] + acyl carrier protein + CO2  (cytosol)
   Genes: (BE42_RS16445 and BE42_RS16425) or BE42_RS09790

101. 3-oxoacyl-[acyl-carrier-protein] reductase (n-C6:0) (3OAR60), EC 1.1.1.100
   3-Oxohexanoyl-[acyl-carrier protein] + H+ + NADPH ⇌ (R)-3-Hydroxyhexanoyl-[acyl-carrier protein] + NADP+  (cytosol)
   Genes: BE42_RS00785 or BE42_RS16435

102. 3-hydroxyacyl-[acyl-carrier-protein] dehydratase (n-C6:0) (3HAD60), EC 4.2.1.59
   (R)-3-Hydroxyhexanoyl-[acyl-carrier protein] → H2O + trans-Hex-2-enoyl-[acyl-carrier protein]  (cytosol)

103. enoyl-[acyl-carrier-protein] reductase (NADH) (n-C6:0) (EAR60x), EC 1.3.1.9
   H+ + NADH + trans-Hex-2-enoyl-[acyl-carrier protein] → Hexanoyl-ACP (n-C6:0ACP) + NAD+  (cytosol)
   Genes: BE42_RS14320

104. 3-oxoacyl-[acyl-carrier-protein] synthase (n-C8:0) (3OAS80), EC 2.3.1.41
   H+ + Hexanoyl-ACP (n-C6:0ACP) + Malonyl-[acyl-carrier protein] → 3-Oxooctanoyl-[acyl-carrier protein] + acyl carrier protein + CO2  (cytosol)
   Genes: (BE42_RS16425 and BE42_RS16445) or BE42_RS09790

105. 3-oxoacyl-[acyl-carrier-protein] reductase (n-C8:0) (3OAR80), EC 1.1.1.100
   3-Oxooctanoyl-[acyl-carrier protein] + H+ + NADPH ⇌ (R)-3-Hydroxyoctanoyl-[acyl-carrier protein] + NADP+  (cytosol)
   Genes: BE42_RS16435 or BE42_RS00785

106. 3-hydroxyacyl-[acyl-carrier-protein] dehydratase (n-C8:0) (3HAD80), EC 4.2.1.59
   (R)-3-Hydroxyoctanoyl-[acyl-carrier protein] → H2O + trans-Oct-2-enoyl-[acyl-carrier protein]  (cytosol)

107. enoyl-[acyl-carrier-protein] reductase (NADH) (n-C8:0) (EAR80x), EC 1.3.1.9
   H+ + NADH + trans-Oct-2-enoyl-[acyl-carrier protein] → NAD+ + Octanoyl-ACP (n-C8:0ACP)  (cytosol)
   Genes: BE42_RS14320

108. 3-oxoacyl-[acyl-carrier-protein] synthase (n-C10:0) (3OAS100), EC 2.3.1.41
   H+ + Malonyl-[acyl-carrier protein] + Octanoyl-ACP (n-C8:0ACP) → 3-Oxodecanoyl-[acyl-carrier protein] + acyl carrier protein + CO2  (cytosol)
   Genes: (BE42_RS16425 and BE42_RS16445) or BE42_RS09790

109. 3-oxoacyl-[acyl-carrier-protein] reductase (n-C10:0) (3OAR100), EC 1.1.1.100
   3-Oxodecanoyl-[acyl-carrier protein] + H+ + NADPH ⇌ (R)-3-Hydroxydecanoyl-[acyl-carrier protein] + NADP+  (cytosol)
   Genes: BE42_RS16435 or BE42_RS00785

110. 3-hydroxyacyl-[acyl-carrier-protein] dehydratase (n-C10:0) (3HAD100), EC 4.2.1.59
   (R)-3-Hydroxydecanoyl-[acyl-carrier protein] → H2O + trans-Dec-2-enoyl-[acyl-carrier protein]  (cytosol)

111. enoyl-[acyl-carrier-protein] reductase (NADH) (n-C10:0) (EAR100x), EC 1.3.1.9
   H+ + NADH + trans-Dec-2-enoyl-[acyl-carrier protein] → Decanoyl-ACP (n-C10:0ACP) + NAD+  (cytosol)
   Genes: BE42_RS14320

112. 3-oxoacyl-[acyl-carrier-protein] synthase (n-C12:0) (3OAS120), EC 2.3.1.41
   Decanoyl-ACP (n-C10:0ACP) + H+ + Malonyl-[acyl-carrier protein] → 3-Oxododecanoyl-[acyl-carrier protein] + acyl carrier protein + CO2  (cytosol)
   Genes: (BE42_RS16445 and BE42_RS16425) or BE42_RS09790

113. 3-oxoacyl-[acyl-carrier-protein] reductase (n-C12:0) (3OAR120), EC 1.1.1.100
   3-Oxododecanoyl-[acyl-carrier protein] + H+ + NADPH ⇌ (R)-3-Hydroxydodecanoyl-[acyl-carrier protein] + NADP+  (cytosol)
   Genes: BE42_RS16435 or BE42_RS00785

114. 3-hydroxyacyl-[acyl-carrier-protein] dehydratase (n-C12:0) (3HAD120), EC 4.2.1.59
   (R)-3-Hydroxydodecanoyl-[acyl-carrier protein] → H2O + trans-Dodec-2-enoyl-[acyl-carrier protein]  (cytosol)

115. enoyl-[acyl-carrier-protein] reductase (NADH) (n-C12:0) (EAR120x), EC 1.3.1.9
   H+ + NADH + trans-Dodec-2-enoyl-[acyl-carrier protein] → Dodecanoyl-ACP (n-C12:0ACP) + NAD+  (cytosol)
   Genes: BE42_RS14320

116. 3-oxoacyl-[acyl-carrier-protein] synthase (n-C14:0) (3OAS140), EC 2.3.1.41
   Dodecanoyl-ACP (n-C12:0ACP) + H+ + Malonyl-[acyl-carrier protein] → 3-Oxotetradecanoyl-[acyl-carrier protein] + acyl carrier protein + CO2  (cytosol)
   Genes: (BE42_RS16425 and BE42_RS16445) or BE42_RS09790

117. 3-oxoacyl-[acyl-carrier-protein] reductase (n-C14:0) (3OAR140), EC 1.1.1.100
   3-Oxotetradecanoyl-[acyl-carrier protein] + H+ + NADPH ⇌ (R)-3-Hydroxytetradecanoyl-[acyl-carrier protein] + NADP+  (cytosol)
   Genes: BE42_RS00785 or BE42_RS16435

118. 3-hydroxyacyl-[acyl-carrier-protein] dehydratase (n-C14:0) (3HAD140), EC 4.2.1.59
   (R)-3-Hydroxytetradecanoyl-[acyl-carrier protein] → H2O + trans-Tetradec-2-enoyl-[acyl-carrier protein]  (cytosol)

119. enoyl-[acyl-carrier-protein] reductase (NADH) (n-C14:0) (EAR140x), EC 1.3.1.9
   H+ + NADH + trans-Tetradec-2-enoyl-[acyl-carrier protein] → Myristoyl-ACP (n-C14:0ACP) + NAD+  (cytosol)
   Genes: BE42_RS14320

120. 3-oxoacyl-[acyl-carrier-protein] synthase (n-C16:0) (3OAS160), EC 2.3.1.41
   H+ + Malonyl-[acyl-carrier protein] + Myristoyl-ACP (n-C14:0ACP) → 3-Oxohexadecanoyl-[acyl-carrier protein] + acyl carrier protein + CO2  (cytosol)
   Genes: (BE42_RS16425 and BE42_RS16445) or BE42_RS09790

121. 3-oxoacyl-[acyl-carrier-protein] reductase (n-C16:0) (3OAR160), EC 1.1.1.100
   3-Oxohexadecanoyl-[acyl-carrier protein] + H+ + NADPH ⇌ R-3-hydroxypalmitoyl-[acyl-carrier protein] + NADP+  (cytosol)
   Genes: BE42_RS00785 or BE42_RS16435

122. 3-hydroxyacyl-[acyl-carrier-protein] dehydratase (n-C16:0) (3HAD160), EC 4.2.1.59
   R-3-hydroxypalmitoyl-[acyl-carrier protein] → H2O + trans-Hexadec-2-enoyl-[acyl-carrier protein]  (cytosol)

123. enoyl-[acyl-carrier-protein] reductase (NADH) (n-C16:0) (EAR160x), EC 1.3.1.9
   H+ + NADH + trans-Hexadec-2-enoyl-[acyl-carrier protein] → NAD+ + Palmitoyl-ACP (n-C16:0ACP)  (cytosol)
   Genes: BE42_RS14320

124. 3-oxoacyl-[acyl-carrier-protein] synthase (n-C18:0) (3OAS180), EC 2.3.1.41
   H+ + Malonyl-[acyl-carrier protein] + Palmitoyl-ACP (n-C16:0ACP) → 3-Oxooctadecanoyl-[acyl-carrier protein] + acyl carrier protein + CO2  (cytosol)
   Genes: BE42_RS16425 and BE42_RS16445

125. 3-oxoacyl-[acyl-carrier-protein] reductase (n-C18:0) (3OAR180), EC 1.1.1.100
   3-Oxooctadecanoyl-[acyl-carrier protein] + H+ + NADPH ⇌ (R)-3-Hydroxyoctadecanoyl-[acyl-carrier protein] + NADP+  (cytosol)
   Genes: BE42_RS16435 or BE42_RS00785

126. 3-hydroxyacyl-[acyl-carrier-protein] dehydratase (n-C18:0) (3HAD180), EC 4.2.1.59
   (R)-3-Hydroxyoctadecanoyl-[acyl-carrier protein] → H2O + trans-octadec-2-enoyl-[acyl-carrier protein]  (cytosol)

127. enoyl-[acyl-carrier-protein] reductase (NADH) (n-C18:0) (EAR180x), EC 1.3.1.9
   H+ + NADH + trans-octadec-2-enoyl-[acyl-carrier protein] → NAD+ + Octadecanoyl-ACP (n-C18:0ACP)  (cytosol)
   Genes: BE42_RS14320

128. Palmitoyl Coenzyme A Hydrolase (RE0578C)
   docosanoylcoa + H2O ⇌ CoA + Behenic acid + H+  (cytosol)
   Genes: BE42_RS20545 or BE42_RS10655 or WP_000419069.1

129. Palmitoyl Coenzyme A Hydrolase (RE0579C), EC 3.1.2.2
   H2O + tetracosanoyl-CoA (n-C24:0CoA) ⇌ CoA + H+ + lignocerate  (cytosol)
   Genes: WP_000419069.1 or BE42_RS20545 or BE42_RS10655

130. RE3237 (RE3237C)
   H2O + nervonyl coenzyme A ⇌ CoA + H+ + nervonate  (cytosol)
   Genes: BE42_RS10655 or BE42_RS20545 or WP_000419069.1

131. RE3238 (RE3238C)
   11-cis-eicosenoyl-CoA + H2O ⇌ Eicosenoic acid + CoA + H+  (cytosol)
   Genes: WP_000419069.1 or BE42_RS20545 or BE42_RS10655

132. RE3239 (RE3239C)
   cis-13-docosenoyl-CoA + H2O ⇌ CoA + docosenoic acid (C22:1) + H+  (cytosol)
   Genes: WP_000419069.1 or BE42_RS10655 or BE42_RS20545

Genes: BE42_RS16435, BE42_RS00785, BE42_RS16425, BE42_RS16445, BE42_RS09790, BE42_RS14320, BE42_RS09665, BE42_RS02670, BE42_RS00795, BE42_RS12345, WP_000954330.1, BE42_RS20545, BE42_RS10655, WP_000419069.1